# Biosynthesis of amino acids - Rhodoblastus sp. SSC7
KEGG pathway rhj01230
Organism: Rhodoblastus sp. SSC7 (Prokaryotes > Bacteria > Alphaproteobacteria > Rhodoblastus)
Genes are placed on KEGG's reference pathway by orthology. The organism may not use every step.
Only part of this genome's gene assignments is listed here.
Class: Pathway map

[Valine/isoleucine biosynthesis, pyruvate => valine / 2-oxobutanoate => isoleucine (module M00019, complete in this genome)]
1) Pyruvate => (S)-2-Acetolactate. (S)-2-Acetolactate + CO2 <=> 2 Pyruvate (R00226, EC 2.2.1.6). Catalysed by acetolactate synthase I/II/III large subunit: HZY79_10730; acetolactate synthase I/III small subunit: ilvN (HZY79_10740).
2) (S)-2-Acetolactate <=> 3-Hydroxy-3-methyl-2-oxobutanoic acid (R05071, EC 1.1.1.86). Catalysed by ketol-acid reductoisomerase: ilvC (HZY79_10750).
3) 3-Hydroxy-3-methyl-2-oxobutanoic acid => (R)-2,3-Dihydroxy-3-methylbutanoate. (R)-2,3-Dihydroxy-3-methylbutanoate + NADP+ <=> 3-Hydroxy-3-methyl-2-oxobutanoic acid + NADPH + H+ (R04440, EC 1.1.1.86). Catalysed by ketol-acid reductoisomerase: ilvC.
* Alternative to steps 2-3: (S)-2-Acetolactate => (R)-2,3-Dihydroxy-3-methylbutanoate. (R)-2,3-Dihydroxy-3-methylbutanoate + NADP+ <=> (S)-2-Acetolactate + NADPH + H+ (R04439, EC 1.1.1.86). Catalysed by ketol-acid reductoisomerase: ilvC.
4) (R)-2,3-Dihydroxy-3-methylbutanoate => 3-Methyl-2-oxobutanoic acid. (R)-2,3-Dihydroxy-3-methylbutanoate <=> 3-Methyl-2-oxobutanoic acid + H2O (R04441, EC 4.2.1.9). Catalysed by dihydroxy-acid dehydratase: ilvD (HZY79_03405).
5) 3-Methyl-2-oxobutanoic acid <=> L-Valine. L-Valine + 2-Oxoglutarate <=> 3-Methyl-2-oxobutanoic acid + L-Glutamate (R01214, EC 2.6.1.42). Catalysed by branched-chain amino acid aminotransferase: HZY79_13845.
6) New starting compound: 2-Oxobutanoate => (S)-2-Aceto-2-hydroxybutanoate. Pyruvate + 2-Oxobutanoate <=> (S)-2-Aceto-2-hydroxybutanoate + CO2 (R08648, EC 2.2.1.6). Catalysed by acetolactate synthase I/II/III large subunit: HZY79_10730; acetolactate synthase I/III small subunit: ilvN.
7) (S)-2-Aceto-2-hydroxybutanoate <=> (R)-3-Hydroxy-3-methyl-2-oxopentanoate (R05069, EC 1.1.1.86). Catalysed by ketol-acid reductoisomerase: ilvC.
8) (R)-3-Hydroxy-3-methyl-2-oxopentanoate => (R)-2,3-Dihydroxy-3-methylpentanoate. (R)-2,3-Dihydroxy-3-methylpentanoate + NADP+ <=> (R)-3-Hydroxy-3-methyl-2-oxopentanoate + NADPH + H+ (R05068, EC 1.1.1.86). Catalysed by ketol-acid reductoisomerase: ilvC.
9) (R)-2,3-Dihydroxy-3-methylpentanoate => (S)-3-Methyl-2-oxopentanoic acid. (R)-2,3-Dihydroxy-3-methylpentanoate <=> (S)-3-Methyl-2-oxopentanoic acid + H2O (R05070, EC 4.2.1.9). Catalysed by dihydroxy-acid dehydratase: ilvD.
10) (S)-3-Methyl-2-oxopentanoic acid <=> L-Isoleucine. L-Isoleucine + 2-Oxoglutarate <=> (S)-3-Methyl-2-oxopentanoic acid + L-Glutamate (R02199, EC 2.6.1.42). Catalysed by branched-chain amino acid aminotransferase: HZY79_13845.

[Methionine biosynthesis, aspartate => homoserine => methionine (module M00017, complete in this genome)]
1) L-Aspartate => 4-Phospho-L-aspartate. ATP + L-Aspartate <=> ADP + 4-Phospho-L-aspartate (R00480, EC 2.7.2.4). Catalysed by aspartate kinase: HZY79_07360.
2) 4-Phospho-L-aspartate => L-Aspartate 4-semialdehyde. L-Aspartate 4-semialdehyde + Orthophosphate + NADP+ <=> 4-Phospho-L-aspartate + NADPH + H+ (R02291, EC 1.2.1.11). Catalysed by aspartate-semialdehyde dehydrogenase: HZY79_04595.
3) L-Aspartate 4-semialdehyde => L-Homoserine. L-Homoserine + NAD+ <=> L-Aspartate 4-semialdehyde + NADH + H+ (R01773, EC 1.1.1.3). Catalysed by homoserine dehydrogenase: HZY79_11255. Alternatively: L-Homoserine + NADP+ <=> L-Aspartate 4-semialdehyde + NADPH + H+ (R01775, EC 1.1.1.3). Catalysed by homoserine dehydrogenase: HZY79_11255.
4) L-Homoserine => O-Succinyl-L-homoserine. Succinyl-CoA + L-Homoserine <=> CoA + O-Succinyl-L-homoserine (R01777, EC 2.3.1.46). Catalysed by homoserine O-acetyltransferase/O-succinyltransferase: HZY79_05430, HZY79_12490.
5) O-Succinyl-L-homoserine => L-Cystathionine. O-Succinyl-L-homoserine + L-Cysteine <=> L-Cystathionine + Succinate (R03260, EC 2.5.1.48). Catalysed by cystathionine gamma-synthase: HZY79_04275.
6) From the product of step 3: L-Homoserine => O-Phospho-L-homoserine. ATP + L-Homoserine <=> ADP + O-Phospho-L-homoserine (R01771, EC 2.7.1.39). Catalysed by homoserine kinase type II: HZY79_01880.
7) O-Phospho-L-homoserine => L-Cystathionine. Reaction R13363.
8) L-Cystathionine => L-Homocysteine. L-Cystathionine + H2O <=> L-Homocysteine + Ammonia + Pyruvate (R01286, EC 4.4.1.13). Catalysed by cysteine-S-conjugate beta-lyase: metC (HZY79_11335).
9) L-Homocysteine => L-Methionine. 5-Methyltetrahydrofolate + L-Homocysteine <=> Tetrahydrofolate + L-Methionine (R00946, EC 2.1.1.13). Catalysed by 5-methyltetrahydrofolate--homocysteine methyltransferase: metH (HZY79_09870).

[Tryptophan biosynthesis, chorismate => tryptophan (module M00023, complete in this genome)]
1) Chorismate => Anthranilate. Chorismate + Ammonia <=> Anthranilate + Pyruvate + H2O (R00985, EC 4.1.3.27). Catalysed by anthranilate synthase component I: trpE (HZY79_11820); anthranilate synthase/phosphoribosyltransferase: trpD (HZY79_11805). Alternatively: Chorismate + L-Glutamine <=> Anthranilate + Pyruvate + L-Glutamate (R00986, EC 4.1.3.27). Catalysed by anthranilate synthase component I: trpE; anthranilate synthase/phosphoribosyltransferase: trpD.
2) Anthranilate => N-(5-Phospho-D-ribosyl)anthranilate. N-(5-Phospho-D-ribosyl)anthranilate + Diphosphate <=> Anthranilate + 5-Phospho-alpha-D-ribose 1-diphosphate (R01073, EC 2.4.2.18). Catalysed by anthranilate phosphoribosyltransferase: trpD (HZY79_12050); anthranilate synthase/phosphoribosyltransferase: trpD.
3) N-(5-Phospho-D-ribosyl)anthranilate <=> 1-(2-Carboxyphenylamino)-1-deoxy-D-ribulose 5-phosphate (R03509, EC 5.3.1.24). Catalysed by phosphoribosylanthranilate isomerase: HZY79_12055.
4) 1-(2-Carboxyphenylamino)-1-deoxy-D-ribulose 5-phosphate => Indoleglycerol phosphate. 1-(2-Carboxyphenylamino)-1-deoxy-D-ribulose 5-phosphate <=> Indoleglycerol phosphate + CO2 + H2O (R03508, EC 4.1.1.48). Catalysed by indole-3-glycerol phosphate synthase: trpC (HZY79_11800).
5) Indoleglycerol phosphate => L-Tryptophan. L-Serine + Indoleglycerol phosphate <=> L-Tryptophan + D-Glyceraldehyde 3-phosphate + H2O (R02722, EC 4.2.1.20). Catalysed by tryptophan synthase alpha chain: HZY79_02430; tryptophan synthase beta chain: trpB (HZY79_03545); tryptophan synthase beta chain: HZY79_03220.

[Ornithine biosynthesis, glutamate => ornithine (module M00028, complete in this genome)]
1) L-Glutamate => N-Acetyl-L-glutamate. Acetyl-CoA + L-Glutamate <=> CoA + N-Acetyl-L-glutamate (R00259, EC 2.3.1.1). Catalysed by glutamate N-acetyltransferase / amino-acid N-acetyltransferase: argJ (HZY79_06080); N-acetylglutamate synthase: HZY79_04740.
2) N-Acetyl-L-glutamate => N-Acetyl-L-glutamate 5-phosphate. ATP + N-Acetyl-L-glutamate <=> ADP + N-Acetyl-L-glutamate 5-phosphate (R02649, EC 2.7.2.8). Catalysed by acetylglutamate kinase: argB (HZY79_00260).
3) N-Acetyl-L-glutamate 5-phosphate => N-Acetyl-L-glutamate 5-semialdehyde. N-Acetyl-L-glutamate 5-semialdehyde + Orthophosphate + NADP+ <=> N-Acetyl-L-glutamate 5-phosphate + NADPH + H+ (R03443, EC 1.2.1.38). Catalysed by N-acetyl-gamma-glutamyl-phosphate reductase: argC (HZY79_14315).
4) N-Acetyl-L-glutamate 5-semialdehyde => N-Acetylornithine. N-Acetylornithine + 2-Oxoglutarate <=> N-Acetyl-L-glutamate 5-semialdehyde + L-Glutamate (R02283, EC 2.6.1.11). Catalysed by acetylornithine/N-succinyldiaminopimelate aminotransferase: argF (HZY79_00160).
5) N-Acetylornithine => L-Ornithine. N-Acetylornithine + H2O <=> Acetate + L-Ornithine (R00669, EC 3.5.1.16). Catalysed by acetylornithine deacetylase: argE (HZY79_00145). Alternatively: N-Acetylornithine + L-Glutamate <=> L-Ornithine + N-Acetyl-L-glutamate (R02282, EC 2.3.1.35). Catalysed by glutamate N-acetyltransferase / amino-acid N-acetyltransferase: argJ.

[Pentose phosphate pathway, non-oxidative phase, fructose-6P => ribose-5P (module M00007, complete in this genome)]
1) D-Fructose 6-phosphate + D-Glyceraldehyde 3-phosphate <=> D-Erythrose 4-phosphate + D-Xylulose 5-phosphate (R01067, EC 2.2.1.1). Catalysed by transketolase: tkt (HZY79_08530).
2) D-Erythrose 4-phosphate + D-Fructose 6-phosphate <=> Sedoheptulose 7-phosphate + D-Glyceraldehyde 3-phosphate. Sedoheptulose 7-phosphate + D-Glyceraldehyde 3-phosphate <=> D-Erythrose 4-phosphate + D-Fructose 6-phosphate (R08575, EC 2.2.1.2). Catalysed by transaldolase: tal (HZY79_15980).
3) Sedoheptulose 7-phosphate + D-Glyceraldehyde 3-phosphate <=> D-Ribose 5-phosphate + D-Xylulose 5-phosphate (R01641, EC 2.2.1.1). Catalysed by transketolase: tkt.
4) D-Xylulose 5-phosphate <=> D-Ribulose 5-phosphate. D-Ribulose 5-phosphate <=> D-Xylulose 5-phosphate (R01529, EC 5.1.3.1). Catalysed by ribulose-phosphate 3-epimerase: HZY79_11200.
5) D-Ribulose 5-phosphate <=> D-Ribose 5-phosphate. D-Ribose 5-phosphate <=> D-Ribulose 5-phosphate (R01056, EC 5.3.1.6). Catalysed by ribose 5-phosphate isomerase A: rpiA (HZY79_14560).

[Serine biosynthesis, glycerate-3P => serine (module M00020, complete in this genome)]
1) 3-Phospho-D-glycerate <=> 3-Phosphonooxypyruvate. 3-Phospho-D-glycerate + NAD+ <=> 3-Phosphonooxypyruvate + NADH + H+ (R01513, EC 1.1.1.95). Catalysed by D-3-phosphoglycerate dehydrogenase / 2-oxoglutarate reductase: HZY79_07885.
2) 3-Phosphonooxypyruvate <=> O-Phospho-L-serine. O-Phospho-L-serine + 2-Oxoglutarate <=> 3-Phosphonooxypyruvate + L-Glutamate (R04173, EC 2.6.1.52). Catalysed by phosphoserine aminotransferase: HZY79_07890.
3) O-Phospho-L-serine => L-Serine. O-Phospho-L-serine + H2O <=> L-Serine + Orthophosphate (R00582, EC 3.1.3.3). Catalysed by phosphoserine phosphatase: serB (HZY79_10570).

[Citrate cycle, first carbon oxidation, oxaloacetate => 2-oxoglutarate (module M00010, complete in this genome)]
1) Oxaloacetate + Acetyl-CoA => Citrate. Citrate + CoA <=> Acetyl-CoA + H2O + Oxaloacetate (R00351, EC 2.3.3.1). Catalysed by citrate synthase: gltA (HZY79_13240).
2) Citrate => Isocitrate. Citrate <=> cis-Aconitate + H2O (R01325, EC 4.2.1.3). Catalysed by aconitate hydratase: acnA (HZY79_04625). Then: Isocitrate <=> cis-Aconitate + H2O (R01900, EC 4.2.1.3). Catalysed by aconitate hydratase: acnA. Alternatively: Citrate <=> Isocitrate (R01324, EC 4.2.1.3). Catalysed by aconitate hydratase: acnA.
3) Isocitrate => 2-Oxoglutarate. Isocitrate + NADP+ <=> Oxalosuccinate + NADPH + H+ (R01899, EC 1.1.1.42). Catalysed by isocitrate dehydrogenase: HZY79_11130. Then: Oxalosuccinate <=> 2-Oxoglutarate + CO2 (R00268, EC 1.1.1.42). Catalysed by isocitrate dehydrogenase: HZY79_11130. Alternatively: Isocitrate + NADP+ <=> 2-Oxoglutarate + CO2 + NADPH + H+ (R00267, EC 1.1.1.42). Catalysed by isocitrate dehydrogenase: HZY79_11130.

[Cysteine biosynthesis, serine => cysteine (module M00021, complete in this genome)]
1) L-Serine => O-Acetyl-L-serine. L-Serine + Acetyl-CoA <=> O-Acetyl-L-serine + CoA (R00586, EC 2.3.1.30). Catalysed by serine O-acetyltransferase: cysE (HZY79_10045).
2) O-Acetyl-L-serine + Hydrogen sulfide => L-Cysteine. O-Acetyl-L-serine + Hydrogen sulfide <=> L-Cysteine + Acetate (R00897, EC 2.5.1.47). Catalysed by cysteine synthase: cysK (HZY79_01460), HZY79_12800.

[Lysine biosynthesis, succinyl-DAP pathway, aspartate => lysine (module M00016, partly present)]
1) L-Aspartate => 4-Phospho-L-aspartate. Reaction R00480 (HZY79_07360), as in step 1 of module M00017.
2) 4-Phospho-L-aspartate => L-Aspartate 4-semialdehyde. Reaction R02291 (HZY79_04595), as in step 2 of module M00017.
3) L-Aspartate 4-semialdehyde => (2S,4S)-4-Hydroxy-2,3,4,5-tetrahydrodipicolinate. L-Aspartate 4-semialdehyde + Pyruvate <=> (2S,4S)-4-Hydroxy-2,3,4,5-tetrahydrodipicolinate + H2O (R10147, EC 4.3.3.7). Catalysed by 4-hydroxy-tetrahydrodipicolinate synthase: HZY79_04665, HZY79_14140.
4) (2S,4S)-4-Hydroxy-2,3,4,5-tetrahydrodipicolinate => 2,3,4,5-Tetrahydrodipicolinate. 2,3,4,5-Tetrahydrodipicolinate + NAD+ + H2O <=> (2S,4S)-4-Hydroxy-2,3,4,5-tetrahydrodipicolinate + NADH + H+ (R04198, EC 1.17.1.8). Catalysed by 4-hydroxy-tetrahydrodipicolinate reductase: HZY79_01970, dapB (HZY79_07975). Alternatively: 2,3,4,5-Tetrahydrodipicolinate + NADP+ + H2O <=> (2S,4S)-4-Hydroxy-2,3,4,5-tetrahydrodipicolinate + NADPH + H+ (R04199, EC 1.17.1.8). Catalysed by 4-hydroxy-tetrahydrodipicolinate reductase: HZY79_01970, dapB.
5) 2,3,4,5-Tetrahydrodipicolinate => N-Succinyl-2-L-amino-6-oxoheptanedioate. Succinyl-CoA + 2,3,4,5-Tetrahydrodipicolinate + H2O <=> CoA + N-Succinyl-2-L-amino-6-oxoheptanedioate (R04365, EC 2.3.1.117). Catalysed by 2,3,4,5-tetrahydropyridine-2,6-dicarboxylate N-succinyltransferase: dapD (HZY79_06760).
6) N-Succinyl-2-L-amino-6-oxoheptanedioate => N-Succinyl-LL-2,6-diaminoheptanedioate. N-Succinyl-LL-2,6-diaminoheptanedioate + 2-Oxoglutarate <=> N-Succinyl-2-L-amino-6-oxoheptanedioate + L-Glutamate (R04475, EC 2.6.1.17). Catalysed by acetylornithine/N-succinyldiaminopimelate aminotransferase: argF; N-succinyldiaminopimelate aminotransferase: HZY79_02535.
7) N-Succinyl-LL-2,6-diaminoheptanedioate => LL-2,6-Diaminoheptanedioate. N-Succinyl-LL-2,6-diaminoheptanedioate + H2O <=> Succinate + LL-2,6-Diaminoheptanedioate (R02734, EC 3.5.1.18). Catalysed by succinyl-diaminopimelate desuccinylase: dapE (HZY79_06770).
8) LL-2,6-Diaminoheptanedioate => meso-2,6-Diaminoheptanedioate. Reaction R02735.
9) meso-2,6-Diaminoheptanedioate => L-Lysine. meso-2,6-Diaminoheptanedioate <=> L-Lysine + CO2 (R00451, EC 4.1.1.20). Catalysed by diaminopimelate decarboxylase: lysA (HZY79_05705).

[Histidine biosynthesis, PRPP => histidine (module M00026, partly present)]
1) 5-Phospho-alpha-D-ribose 1-diphosphate => 1-(5-Phospho-D-ribosyl)-ATP. 1-(5-Phospho-D-ribosyl)-ATP + Diphosphate <=> ATP + 5-Phospho-alpha-D-ribose 1-diphosphate (R01071, EC 2.4.2.17). Catalysed by ATP phosphoribosyltransferase: HZY79_01560; ATP phosphoribosyltransferase regulatory subunit: HZY79_01565.
2) 1-(5-Phospho-D-ribosyl)-ATP => Phosphoribosyl-AMP. 1-(5-Phospho-D-ribosyl)-ATP + H2O <=> Phosphoribosyl-AMP + Diphosphate (R04035, EC 3.6.1.31). Catalysed by phosphoribosyl-ATP pyrophosphohydrolase: hisE (HZY79_04600), HZY79_06700.
3) Phosphoribosyl-AMP => 5-(5-Phospho-D-ribosylaminoformimino)-1-(5-phosphoribosyl)-imidazole-4-carboxamide. Phosphoribosyl-AMP + H2O <=> 5-(5-Phospho-D-ribosylaminoformimino)-1-(5-phosphoribosyl)-imidazole-4-carboxamide (R04037, EC 3.5.4.19). Catalysed by phosphoribosyl-AMP cyclohydrolase: hisI (HZY79_10110).
4) 5-(5-Phospho-D-ribosylaminoformimino)-1-(5-phosphoribosyl)-imidazole-4-carboxamide <=> N-(5'-Phospho-D-1'-ribulosylformimino)-5-amino-1-(5''-phospho-D-ribosyl)-4-imidazolecarboxamide (R04640, EC 5.3.1.16). Catalysed by phosphoribosylformimino-5-aminoimidazole carboxamide ribotide isomerase: hisA (HZY79_06610).
5) N-(5'-Phospho-D-1'-ribulosylformimino)-5-amino-1-(5''-phospho-D-ribosyl)-4-imidazolecarboxamide => D-erythro-1-(Imidazol-4-yl)glycerol 3-phosphate. N-(5'-Phospho-D-1'-ribulosylformimino)-5-amino-1-(5''-phospho-D-ribosyl)-4-imidazolecarboxamide + L-Glutamine <=> D-erythro-1-(Imidazol-4-yl)glycerol 3-phosphate + 1-(5'-Phosphoribosyl)-5-amino-4-imidazolecarboxamide + L-Glutamate (R04558, EC 4.3.2.10). Catalysed by imidazole glycerol-phosphate synthase subunit HisF: hisF (HZY79_06600).
6) D-erythro-1-(Imidazol-4-yl)glycerol 3-phosphate => 3-(Imidazol-4-yl)-2-oxopropyl phosphate. D-erythro-1-(Imidazol-4-yl)glycerol 3-phosphate <=> 3-(Imidazol-4-yl)-2-oxopropyl phosphate + H2O (R03457, EC 4.2.1.19). Catalysed by imidazoleglycerol-phosphate dehydratase: hisB (HZY79_06625).
7) 3-(Imidazol-4-yl)-2-oxopropyl phosphate => L-Histidinol phosphate. L-Histidinol phosphate + 2-Oxoglutarate <=> 3-(Imidazol-4-yl)-2-oxopropyl phosphate + L-Glutamate (R03243, EC 2.6.1.9). Catalysed by histidinol-phosphate aminotransferase: HZY79_05415, hisC (HZY79_08990).
8) L-Histidinol phosphate => L-Histidinol. L-Histidinol phosphate + H2O <=> L-Histidinol + Orthophosphate (R03013, EC 3.1.3.15). Catalysed by histidinol-phosphatase: hisN (HZY79_07645).
9) L-Histidinol => L-Histidinal. L-Histidinol + NAD+ <=> L-Histidinal + NADH + H+ (R03012, EC 1.1.1.23). Catalysed by histidinol dehydrogenase: hisD (HZY79_03190).
10) L-Histidinal => L-Histidine. L-Histidinal + H2O + NAD+ <=> L-Histidine + NADH + H+ (R01163, EC 1.1.1.23). Catalysed by histidinol dehydrogenase: hisD.

[Arginine biosynthesis, glutamate => acetylcitrulline => arginine (module M00845, partly present)]
1) L-Glutamate => N-Acetyl-L-glutamate. Reaction R00259 (argJ, HZY79_04740), as in step 1 of module M00028.
2) N-Acetyl-L-glutamate => N-Acetyl-L-glutamate 5-phosphate. Reaction R02649 (argB), as in step 2 of module M00028.
3) N-Acetyl-L-glutamate 5-phosphate => N-Acetyl-L-glutamate 5-semialdehyde. Reaction R03443 (argC), as in step 3 of module M00028.
4) N-Acetyl-L-glutamate 5-semialdehyde => N-Acetylornithine. Reaction R02283 (argF), as in step 4 of module M00028.
5) N-Acetylornithine + Carbamoyl phosphate => N-Acetyl-L-citrulline. Reaction R07245.
6) N-Acetyl-L-citrulline => L-Citrulline. N-Acetyl-L-citrulline + H2O <=> Acetate + L-Citrulline (R09107, EC 3.5.1.16). Catalysed by acetylornithine deacetylase: argE.
7) L-Citrulline + L-Aspartate => N-(L-Arginino)succinate. ATP + L-Citrulline + L-Aspartate <=> AMP + Diphosphate + N-(L-Arginino)succinate (R01954, EC 6.3.4.5). Catalysed by argininosuccinate synthase: HZY79_01855.
8) N-(L-Arginino)succinate => L-Arginine + Fumarate. N-(L-Arginino)succinate <=> Fumarate + L-Arginine (R01086, EC 4.3.2.1). Catalysed by argininosuccinate lyase: argH (HZY79_05700).

[Shikimate pathway, phosphoenolpyruvate + erythrose-4P => chorismate (module M00022, partly present)]
1) Phosphoenolpyruvate + D-Erythrose 4-phosphate => 2-Dehydro-3-deoxy-D-arabino-heptonate 7-phosphate. Phosphoenolpyruvate + D-Erythrose 4-phosphate + H2O <=> 2-Dehydro-3-deoxy-D-arabino-heptonate 7-phosphate + Orthophosphate (R01826, EC 2.5.1.54). Catalysed by 3-deoxy-7-phosphoheptulonate synthase: HZY79_14215.
2) 2-Dehydro-3-deoxy-D-arabino-heptonate 7-phosphate => 3-Dehydroquinate. 2-Dehydro-3-deoxy-D-arabino-heptonate 7-phosphate <=> 3-Dehydroquinate + Orthophosphate (R03083, EC 4.2.3.4). Catalysed by shikimate kinase / 3-dehydroquinate synthase: HZY79_07320.
3) 3-Dehydroquinate => 3-Dehydroshikimate. Reaction R03084.
4) 3-Dehydroshikimate => Shikimate. Shikimate + NADP+ <=> 3-Dehydroshikimate + NADPH + H+ (R02413, EC 1.1.1.25). Catalysed by shikimate dehydrogenase: HZY79_01250.
5) Shikimate => Shikimate 3-phosphate. ATP + Shikimate <=> ADP + Shikimate 3-phosphate (R02412, EC 2.7.1.71). Catalysed by shikimate kinase / 3-dehydroquinate synthase: HZY79_07320.
6) Shikimate 3-phosphate => 5-O-(1-Carboxyvinyl)-3-phosphoshikimate. Phosphoenolpyruvate + Shikimate 3-phosphate <=> Orthophosphate + 5-O-(1-Carboxyvinyl)-3-phosphoshikimate (R03460, EC 2.5.1.19). Catalysed by 3-phosphoshikimate 1-carboxyvinyltransferase: aroA (HZY79_03625).
7) 5-O-(1-Carboxyvinyl)-3-phosphoshikimate => Chorismate. 5-O-(1-Carboxyvinyl)-3-phosphoshikimate <=> Chorismate + Orthophosphate (R01714, EC 4.2.3.5). Catalysed by chorismate synthase: aroC (HZY79_15380).

[Glycolysis, core module involving three-carbon compounds (module M00002, partly present)]
1) Glycerone phosphate <=> D-Glyceraldehyde 3-phosphate. D-Glyceraldehyde 3-phosphate <=> Glycerone phosphate (R01015, EC 5.3.1.1). Catalysed by triosephosphate isomerase (TIM): HZY79_11830.
2) D-Glyceraldehyde 3-phosphate <=> 3-Phospho-D-glyceroyl phosphate. Reaction R01061 or R01063.
3) 3-Phospho-D-glyceroyl phosphate <=> 3-Phospho-D-glycerate. ATP + 3-Phospho-D-glycerate <=> ADP + 3-Phospho-D-glyceroyl phosphate (R01512, EC 2.7.2.3). Catalysed by phosphoglycerate kinase: HZY79_08515.
4) 3-Phospho-D-glycerate <=> 2-Phospho-D-glycerate. 2-Phospho-D-glycerate <=> 3-Phospho-D-glycerate (R01518, EC 5.4.2.11). Catalysed by 2,3-bisphosphoglycerate-dependent phosphoglycerate mutase: HZY79_01945.
5) 2-Phospho-D-glycerate <=> Phosphoenolpyruvate. 2-Phospho-D-glycerate <=> Phosphoenolpyruvate + H2O (R00658, EC 4.2.1.11). Catalysed by enolase 1/2/3: eno (HZY79_12375).
6) Phosphoenolpyruvate => Pyruvate. ATP + Pyruvate <=> ADP + Phosphoenolpyruvate (R00200, EC 2.7.1.40). Catalysed by pyruvate kinase: pyk (HZY79_08365).

[Isoleucine biosynthesis, pyruvate => 2-oxobutanoate (module M00535, partly present)]
1) Pyruvate => (R)-2-Methylmalate. Reaction R07399.
2) (R)-2-Methylmalate => 2-Methylmaleate. (R)-2-Methylmalate <=> 2-Methylmaleate + H2O (R03896, EC 4.2.1.35). Catalysed by 3-isopropylmalate/(R)-2-methylmalate dehydratase large subunit: leuC (HZY79_04315); 3-isopropylmalate/(R)-2-methylmalate dehydratase small subunit: leuD (HZY79_04330).
3) 2-Methylmaleate => D-erythro-3-Methylmalate. 2-Methylmaleate + H2O <=> D-erythro-3-Methylmalate (R03898, EC 4.2.1.35). Catalysed by 3-isopropylmalate/(R)-2-methylmalate dehydratase large subunit: leuC; 3-isopropylmalate/(R)-2-methylmalate dehydratase small subunit: leuD.
4) D-erythro-3-Methylmalate => 2-Oxobutanoate. 2-Oxobutanoate + CO2 + NADH + H+ <=> D-erythro-3-Methylmalate + NAD+ (R00994, EC 1.1.1.85). Catalysed by 3-isopropylmalate dehydrogenase: leuB (HZY79_04560).

[Proline biosynthesis, glutamate => proline (module M00015, partly present)]
1) L-Glutamate => L-Glutamyl 5-phosphate. ATP + L-Glutamate <=> ADP + L-Glutamyl 5-phosphate (R00239, EC 2.7.2.11). Catalysed by glutamate 5-kinase: HZY79_04500.
2) L-Glutamyl 5-phosphate => L-Glutamate 5-semialdehyde. Reaction R03313.
3) L-Glutamate 5-semialdehyde => (S)-1-Pyrroline-5-carboxylate. L-Glutamate 5-semialdehyde <=> (S)-1-Pyrroline-5-carboxylate + H2O (R03314). Non-enzymatic.
4) (S)-1-Pyrroline-5-carboxylate => L-Proline. L-Proline + NADP+ <=> (S)-1-Pyrroline-5-carboxylate + NADPH + H+ (R01251, EC 1.5.1.2). Catalysed by pyrroline-5-carboxylate reductase: HZY79_09425.

[Further reactions]
* L-Threonine => 2-Oxobutanoate. L-Threonine <=> 2-Oxobutanoate + Ammonia (R00996, EC 4.3.1.19). Catalysed by threonine dehydratase: HZY79_09530, HZY79_10735.
* L-Methionine => S-Adenosyl-L-methionine. Orthophosphate + Diphosphate + S-Adenosyl-L-methionine <=> ATP + L-Methionine + H2O (R00177, EC 2.5.1.6). Catalysed by S-adenosylmethionine synthetase: HZY79_01755.
* S-Adenosyl-L-homocysteine => S-Ribosyl-L-homocysteine. S-Adenosyl-L-homocysteine + H2O <=> S-Ribosyl-L-homocysteine + Adenine (R00194, EC 3.2.2.9). Catalysed by adenosylhomocysteine nucleosidase: HZY79_05185.
* L-Arginine => L-Ornithine + Urea. L-Arginine + H2O <=> L-Ornithine + Urea (R00551, EC 3.5.3.1). Catalysed by arginase: rocF (HZY79_14530).
* O-Phospho-L-homoserine => L-Threonine. O-Phospho-L-homoserine + H2O <=> L-Threonine + Orthophosphate (R01466, EC 4.2.3.1). Catalysed by threonine synthase: HZY79_01140.
* D-Fructose 1,6-bisphosphate <=> D-Glyceraldehyde 3-phosphate. D-Fructose 1,6-bisphosphate <=> Glycerone phosphate + D-Glyceraldehyde 3-phosphate (R01068, EC 4.1.2.13). Catalysed by fructose-bisphosphate aldolase, class II: HZY79_08500.
* Prephenate => Phenylpyruvate. Prephenate <=> Phenylpyruvate + H2O + CO2 (R01373, EC 4.2.1.51, 4.2.1.91). Catalysed by cyclohexadienyl dehydratase: HZY79_14610; prephenate dehydratase: HZY79_02920.
* Phenylpyruvate => L-Phenylalanine. L-Phenylalanine + 2-Oxoglutarate <=> Phenylpyruvate + L-Glutamate (R00694, EC 2.6.1.1, 2.6.1.9). Catalysed by aspartate aminotransferase: HZY79_09175; histidinol-phosphate aminotransferase: HZY79_05415, hisC.
* 3-(4-Hydroxyphenyl)pyruvate => L-Tyrosine. L-Tyrosine + 2-Oxoglutarate <=> 3-(4-Hydroxyphenyl)pyruvate + L-Glutamate (R00734, EC 2.6.1.1, 2.6.1.9). Catalysed by aspartate aminotransferase: HZY79_09175; histidinol-phosphate aminotransferase: HZY79_05415, hisC.
* L-Arogenate => L-Phenylalanine. L-Arogenate <=> L-Phenylalanine + H2O + CO2 (R00691, EC 4.2.1.51, 4.2.1.91). Catalysed by cyclohexadienyl dehydratase: HZY79_14610; prephenate dehydratase: HZY79_02920.
* D-Ribose 5-phosphate => 5-Phospho-alpha-D-ribose 1-diphosphate. ATP + D-Ribose 5-phosphate <=> AMP + 5-Phospho-alpha-D-ribose 1-diphosphate (R01049, EC 2.7.6.1). Catalysed by ribose-phosphate pyrophosphokinase: HZY79_06855, HZY79_09365.
* 3-Methyl-2-oxobutanoic acid => alpha-Isopropylmalate. alpha-Isopropylmalate + CoA <=> Acetyl-CoA + 3-Methyl-2-oxobutanoic acid + H2O (R01213, EC 2.3.3.13). Catalysed by 2-isopropylmalate synthase: HZY79_10840, HZY79_12175.
* alpha-Isopropylmalate => (2R,3S)-3-Isopropylmalate. (2R,3S)-3-Isopropylmalate <=> alpha-Isopropylmalate (R10170, EC 4.2.1.33). Catalysed by 3-isopropylmalate/(R)-2-methylmalate dehydratase large subunit: leuC; 3-isopropylmalate/(R)-2-methylmalate dehydratase small subunit: leuD.
* (2R,3S)-3-Isopropylmalate => 4-Methyl-2-oxopentanoate. (2R,3S)-3-Isopropylmalate + NAD+ <=> 4-Methyl-2-oxopentanoate + CO2 + NADH + H+ (R10052, EC 1.1.1.85). Catalysed by 3-isopropylmalate dehydrogenase: leuB.
* L-Aspartate <=> Oxaloacetate. L-Aspartate + 2-Oxoglutarate <=> Oxaloacetate + L-Glutamate (R00355, EC 2.6.1.1). Catalysed by aspartate aminotransferase: HZY79_09175.
* L-Glutamine => L-Glutamate. 2 L-Glutamate + NADP+ <=> L-Glutamine + 2-Oxoglutarate + NADPH + H+ (R00114, EC 1.4.1.13). Catalysed by glutamate synthase (NADPH) large chain: gltB (HZY79_07670); glutamate synthase (NADPH) small chain: HZY79_07680.
* L-Threonine <=> Glycine. L-Threonine <=> Glycine + Acetaldehyde (R00751, EC 4.1.2.48). Catalysed by threonine aldolase: HZY79_07665.
* Glycine <=> L-Serine. 5,10-Methylenetetrahydrofolate + Glycine + H2O <=> Tetrahydrofolate + L-Serine (R00945, EC 2.1.2.1). Catalysed by glycine hydroxymethyltransferase: HZY79_14490.
* L-Serine => Pyruvate. L-Serine <=> Pyruvate + Ammonia (R00220, EC 4.3.1.19). Catalysed by threonine dehydratase: HZY79_09530, HZY79_10735.
* (S)-1-Pyrroline-5-carboxylate => L-Proline. L-Proline + NAD+ <=> (S)-1-Pyrroline-5-carboxylate + NADH + H+ (R01248, EC 1.5.1.2). Catalysed by pyrroline-5-carboxylate reductase: HZY79_09425.
* O-Phospho-L-serine => L-Cysteine. O-Phospho-L-serine + Hydrogen sulfide <=> L-Cysteine + Orthophosphate (R07274, EC 2.5.1.47). Catalysed by cysteine synthase: cysK, HZY79_12800.
* L-Histidinol => L-Histidine. L-Histidinol + 2 NAD+ + H2O <=> L-Histidine + 2 NADH + 2 H+ (R01158, EC 1.1.1.23). Catalysed by histidinol dehydrogenase: hisD.
* L-Leucine <=> 4-Methyl-2-oxopentanoate. L-Leucine + 2-Oxoglutarate <=> 4-Methyl-2-oxopentanoate + L-Glutamate (R01090, EC 2.6.1.42). Catalysed by branched-chain amino acid aminotransferase: HZY79_13845.

[Modules complete in this genome]
* Valine/isoleucine biosynthesis, pyruvate => valine / 2-oxobutanoate => isoleucine (M00019)
* Serine biosynthesis, glycerate-3P => serine (M00020)
* Cysteine biosynthesis, serine => cysteine (M00021)
* Tryptophan biosynthesis, chorismate => tryptophan (M00023)
* Ornithine biosynthesis, glutamate => ornithine (M00028)
* Citrate cycle, first carbon oxidation, oxaloacetate => 2-oxoglutarate (M00010)
* PRPP biosynthesis, ribose-5P => PRPP (M00005)
* Pentose phosphate pathway, non-oxidative phase, fructose-6P => ribose-5P (M00007)
* Methionine biosynthesis, aspartate => homoserine => methionine (M00017)
* Threonine biosynthesis, aspartate => homoserine => threonine (M00018)
* Isoleucine biosynthesis, threonine => 2-oxobutanoate => isoleucine (M00570)
* Leucine biosynthesis, 2-oxoisovalerate => 2-oxoisocaproate (M00432)
